One subsystem of 698950.3 (emmamglass/bacterialvaginosis_interactions), a genome-scale metabolic model of Gardnerella vaginalis 284V: 7 reactions and 6 genes.
The model file names no subsystems; reactions are grouped by the subsystem or pathway that their identifiers have in BiGG, VMH, KEGG or MetaCyc, so a group may be only a fragment of its pathway.
Identifiers like gvg:HMPREF0421_20441 are KEGG genes, often of other species, which seem to stand in for this genome's matching genes.

1. 6-Methylthiopurine 5'-Monophosphate Ribonucleotide:Diphosphate Phospho-D-Ribosyltransferase, EC 2.4.2.8
   6-Methylmercaptopurine + PRPP ⇌ 6-Methylthioinosine-5'-monophosphate + PPi + H+  (cytosol)
   Genes: gvg:HMPREF0421_20441

2. 6-Thioinosine 5'-Monophosphate:Diphosphate Phospho-D-Ribosyltransferase, EC 2.4.2.8
   Mercaptopurine + PRPP ⇌ 6-Thioinosine 5'-monophosphate + PPi + H+  (cytosol)
   Genes: gvg:HMPREF0421_20441

3. 6-thioinosine 5'-monophosphate:NAD+ oxidoreductase, EC 1.1.1.205
   6-Thioinosine 5'-monophosphate + H2O + NAD ⇌ 6-Thioxanthine 5'-monophosphate + NADH + H+  (cytosol)
   Genes: gvg:HMPREF0421_20803 or gvg:HMPREF0421_20943

4. 6-Thioxanthine 5'-Monophosphate:L-Glutamine Amido-Ligase (Amp-Forming), EC 6.3.5.2
   H2O + ATP + L-Glutamine + 6-Thioxanthine 5'-monophosphate ⇌ 6-Thioguanosine monophosphate + PPi + AMP + L-Glutamate + 3 H+  (cytosol)
   Genes: gvh:HMPREF9231_0973

5. 6-Thioguanosine Monophosphate:Diphosphate Phospho-D-Ribosyltransferase, EC 2.4.2.8
   Thioguanine + PRPP ⇌ 6-Thioguanosine monophosphate + PPi + H+  (cytosol)
   Genes: gvg:HMPREF0421_20441

6. 5-fluorouridine:phosphate alpha-D-ribosyltransferase, EC 2.4.2.3
   5-FU + Ribose 1-phosphate → 5-Fluorouridine + Phosphate  (cytosol)
   Genes: psyt:DSAG12_03462

7. 5'-deoxy-5-fluorocytidine aminohydrolase, EC 3.5.4.5
   5'-Deoxy-5-fluorocytidine + H2O + H+ ⇌ Doxifluridine + NH3  (cytosol)
   Genes: mcu:HMPREF0573_11778

Subsystem: Drug metabolism - other enzymes